Exchange and demand reactions in an organism or community that the file does not name
Subsystem of G177_gf (liaochen1988/Deep_learning_metabolomics_Sergei), a genome-scale metabolic model of an organism or community that the file does not name. It holds 198 reactions.

Boundary reactions, cytosol, leaves the system: 2-Octaprenyl-6-hydroxyphenol; Molybdate; (2R,4S)-2-methyl-2,3,3,4-tetrahydroxytetrahydrofuran.
Boundary reactions, extracellular space, both ways: (R)-Propane-1,2-diol; 2 methyl butanoic acid; 4-Hydroxybenzoate; L-alanine-D-glutamate-meso-2,6-diaminoheptanedioate-D-alanine; 3 Hydroxydodecanoic acid; 3 hydroxyoctanoic acid; L Arabinitol; Acetate; Acetoacetate; Acetaldehyde; N-Acetyl-D-glucosamine; R Acetoin; Adenine; Adenosine; Beta-Alanine; D-Alanine; L-Alanine; L alaninyltryptophan; N-Acetyl-D-glucosamine(anhydrous)N-Acetylmuramic acid; L-Arabinose; Arbutin 6-phosphate; Arbutin; L-Arginine; L-Asparagine; Benzoate; Calcium; Cellulose (n=4 repeating units); Cellobiose; Cys Gly; Chorismate; Citrate; Chloride; CMP; CO2; Coenzyme A; Co2+; Copper; L-Cysteine; Decanoate (n-C10:0); D-Fructose 6-phosphate; Flavin adenine dinucleotide oxidized; Fe2+; Iron (Fe3+); Ferrypyoverdine P putida KT2440 specific; Folate; Formate; D-Fructose; Fumarate; D-Glucose 6-phosphate; Galactomannan(n=4 repeat units mannose, alpha-1,4 man); Galactomannan(n=6 repeat units mannose, alpha-1,4 man); D-Glucosamine 6-phosphate; D-Glucosamine; D-Glucose; L-Glutamine; Gly asp L; Glycine; Glycerol; Guanine; H2O; Hydrogen sulfide; H+; Hexadecenoate (n-C16:1); L-Histidine; L-Homoserine; Hexanoate (n-C6:0); Hypoxanthine; L-Isoleucine; Myo-Inositol; Potassium; Lactose; L-Leucine; L-Lysine; Maltose; Maltohexaose; D-Mannose 1-phosphate; D-Mannose 6-phosphate; D-Mannose; Melibiose; D-Methionine; L-Methionine; L methionine R oxide; L Methionine S oxide; Magnesium; Manganese; D-Mannitol 1-phosphate; D-Mannitol; Molybdate; Methanesulfonate; Ammonium; NMN; Nitrite; Nitrate; O2; Octanoate (n-C8:0); Ornithine; L-Phenylalanine; Phosphate; Propanoyl phosphate; L-Proline; Putrescine; Pyoverdine P putida specific; D-Ribose; Riboflavin C17H20N4O6; L-Rhamnose; D-Serine; Sulfite; Staphyloferrin A; Sucrose; Tetrathionate; Thiamin; L-Threonine; Thymine; Trehalose; Tetradecanoate (n-C14:0); Undecaprenyl phosphate; Urate; L-Valine; Xanthine; D-Xylose; Zinc; Cytidine; L-Tyrosine; Isovalerate; L-Carnitine; Gamma-butyrobetaine; S-Adenosyl-L-homocysteine; Benzaldehyde; Catechol; Guanosine; Lipoate C8H13O2S2; Butyrate (n-C4:0); Creatine cytosol; Deoxycytidine; Choline C5H14NO; Xanthosine; Cytosine; O Acetylcarnitine C9H17NO4; 5,6-dihydrouracil; Sulfate; 4-Trimethylammoniobutanoate; 4 Guanidinobutanoate C5H11N3O2; 1-Aminocyclopropane-1-carboxylate; D-Allose; Selenate; Acetylcholine; Carbonic acid; Diacetyl C4H6O2; Benzyl alcohol; Sn-Glycero-3-phosphocholine.
Boundary reactions, extracellular space, both ways: L-Tryptophan; Palatinose C12H22O11; 4-Aminobenzoate; L-Allo-threonine; N,N-Dimethylglycine; 5-Aminopentanoate; Alpha-D-glucose; Inosine; L Sorbose C6H12O6; Alpha D-glucose; Nicotinamide; Indole 3 ethanol C10H11NO; Sodium; Glycine betaine; Pyridoxine; Deoxyuridine; Indole 3 acetaldehyde C10H9NO; L-Serine; Uridine; L Cystine C6H12N2O4S2; L-pipecolic acid; piperidine-2-carboxylic acid; Propionate (n-C3:0); Trans 4 Hydroxy L proline C5H9NO3; Sarcosine C3H7NO2; L-Cystathionine; Galactitol; Molybdate; Nickel; 2 Deoxy D glucose C6H12O5; Uracil; 5-Methylthioadenosine; Glycylglycine C4H8N2O3; O-Acetyl-L-serine; 4-Hydroxybenzaldehyde; L-Citrulline; Cob(I)alamin; 5-Methylcytosine; 4-Aminobutanoate; LL-2,6-Diaminoheptanedioate; (R)-Pantothenate; Menadione; Biotin; D Gal alpha 1 6D Glucose C12H22O11; Nicotinate; Taurine C2H7NO3S.